# Cardiolipin Biosynthesis CL(a-13:0/14:0/a-17:0/a-17:0) (SMP0675442)

Organism: Rattus norvegicus
Category: Metabolite Pathway / Metabolic
Propagated by homology from SMP0230723

## Summary
Cardiolipin (CL) is an important component of the inner mitochondrial membrane where it constitutes about 20% of the total lipid composition. It is essential for the optimal function of numerous enzymes that are involved in mitochondrial energy metabolism (Wikipedia). Cardiolipin biosynthesis occurs mainly in the mitochondria, but there also exists an alternative synthesis route for CDP-diacylglycerol that takes place in the endoplasmic reticulum. This second route may supplement this pathway. All membrane-localized enzymes are coloured dark green in the image. First, dihydroxyacetone phosphate (or glycerone phosphate) from glycolysis is used by the cytosolic enzyme glycerol-3-phosphate dehydrogenase [NAD(+)] to synthesize sn-glycerol 3-phosphate. Second, the mitochondrial outer membrane enzyme glycerol-3-phosphate acyltransferase esterifies an acyl-group to the sn-1 position of sn-glycerol 3-phosphate to form 1-acyl-sn-glycerol 3-phosphate (lysophosphatidic acid or LPA). Third, the enzyme 1-acyl-sn-glycerol-3-phosphate acyltransferase converts LPA into phosphatidic acid (PA or 1,2-diacyl-sn-glycerol 3-phosphate) by esterifying an acyl-group to the sn-2 position of the glycerol backbone. PA is then transferred to the inner mitochondrial membrane to continue cardiolipin synthesis. Fourth, magnesium-dependent phosphatidate cytidylyltransferase catalyzes the conversion of PA into CDP-diacylglycerol. Fifth, CDP-diacylglycerol--glycerol-3-phosphate 3-phosphatidyltransferase synthesizes phosphatidylglycerophosphate (PGP). Sixth, phosphatidylglycerophosphatase and protein-tyrosine phosphatase dephosphorylates PGP to form phosphatidylglycerol (PG). Last, cardiolipin synthase catalyzes the synthesis of cardiolipin by transferring a phosphatidyl group from a second CDP-diacylglycerol to PG. It requires a divalent metal cation cofactor.

## References
PMID 15057822, PMID 22673903, PMID 15489334, PMID 15632090